Pathway: Chloroalkane and chloroalkene degradation - Rhodococcus opacus B4
KEGG pathway rop00625
Organism: Rhodococcus opacus B4 (Prokaryotes > Bacteria > Actinomycetota > Rhodococcus)
Genes are placed on KEGG's reference pathway by orthology. The organism may not use every step.
Class: Metabolism > Xenobiotics biodegradation and metabolism

## Reactions
  Formaldehyde => Formate. Formaldehyde + NAD+ + H2O <=> Formate + NADH + H+ (R00604, EC 1.2.1.46). Catalysed by glutathione-independent formaldehyde dehydrogenase: fdhA (ROP_70780).
  Formaldehyde => Formate. 2 Formaldehyde + H2O <=> Formate + Methanol (R00614, EC 1.2.98.1). Catalysed by formaldehyde dismutase / methanol dehydrogenase: ROP_61160.
  Chloroacetaldehyde => Chloroacetic acid. Chloroacetaldehyde + NAD+ + H2O <=> Chloroacetic acid + NADH + H+ (R05286, EC 1.2.1.3). Catalysed by aldehyde dehydrogenase (NAD+): ROP_28700, ROP_25250, ROP_47610, ROP_71390, ROP_52320, ROP_pROB01-04030, ROP_71150, ROP_pROB02-01220, ROP_45660, ROP_45020, ROP_17840, pcd (ROP_04830), ROP_25550, ROP_28560.
  Chloroacetic acid => Glycolate. Chloroacetic acid + H2O <=> Glycolate + Hydrochloric acid (R05287, EC 3.8.1.2). Catalysed by 2-haloacid dehalogenase: ROP_pROB01-03120, ROP_03560, ROP_34420.
  trans-3-Chloro-2-propene-1-ol => trans-3-Chloroallyl aldehyde. trans-3-Chloro-2-propene-1-ol + NAD+ <=> trans-3-Chloroallyl aldehyde + NADH + H+ (R05233, EC 1.1.1.1). Catalysed by alcohol dehydrogenase: adh (ROP_33600); S-(hydroxymethyl)glutathione dehydrogenase / alcohol dehydrogenase: ROP_09280, ROP_01120, ROP_pROB02-01230, ROP_30230; alcohol dehydrogenase, propanol-preferring: ROP_46300, adh (ROP_48490), ROP_18670.
  trans-3-Chloroallyl aldehyde => trans-3-Chloroacrylic acid. trans-3-Chloroallyl aldehyde + H2O <=> trans-3-Chloroacrylic acid + 2 H+ (R05237, EC 1.2.1.3). Catalysed by aldehyde dehydrogenase (NAD+): ROP_28700, ROP_25250, ROP_47610, ROP_71390, ROP_52320, ROP_pROB01-04030, ROP_71150, ROP_pROB02-01220, ROP_45660, ROP_45020, ROP_17840, pcd, ROP_25550, ROP_28560.
  cis-3-Chloro-2-propene-1-ol => cis-3-Chloroallyl aldehyde. cis-3-Chloro-2-propene-1-ol + NAD+ <=> cis-3-Chloroallyl aldehyde + NADH + H+ (R05234, EC 1.1.1.1). Catalysed by alcohol dehydrogenase: adh; S-(hydroxymethyl)glutathione dehydrogenase / alcohol dehydrogenase: ROP_09280, ROP_01120, ROP_pROB02-01230, ROP_30230; alcohol dehydrogenase, propanol-preferring: ROP_46300, adh, ROP_18670.
  cis-3-Chloroallyl aldehyde => cis-3-Chloroacrylic acid. cis-3-Chloroallyl aldehyde + H2O <=> cis-3-Chloroacrylic acid + 2 H+ (R05238, EC 1.2.1.3). Catalysed by aldehyde dehydrogenase (NAD+): ROP_28700, ROP_25250, ROP_47610, ROP_71390, ROP_52320, ROP_pROB01-04030, ROP_71150, ROP_pROB02-01220, ROP_45660, ROP_45020, ROP_17840, pcd, ROP_25550, ROP_28560.
